Phosphonate and phosphinate metabolism in Bacteroides uniformis CL03T12C37
Subsystem of 997890.6 (emmamglass/ProbioticsAndWomensHealth), a genome-scale metabolic model of Bacteroides uniformis CL03T12C37. It holds 5 reactions and 5 genes.
The model file names no subsystems; reactions are grouped by the subsystem or pathway that their identifiers have in BiGG, VMH, KEGG or MetaCyc, so a group may be only a fragment of its pathway.
The model names genes by KEGG entries, such as pkb:B4V02_16740. These are probably homologs, not this organism's own genes.

1. (2-Aminoethyl)phosphonate:pyruvate aminotransferase, EC 2.6.1.37
   Ciliatine + Pyruvate ⇌ Phosphonoacetaldehyde + L-Alanine  (cytosol)
   Genes: pkb:B4V02_16740

2. Phosphonoacetate phosphonohydrolase, EC 3.11.1.2
   Fosfonet + H2O → Phosphate + Acetate + H+  (cytosol)
   Genes: sphx:E5675_16840

3. 3-phosphonopyruvate carboxy-lyase, EC 4.1.1.82
   3-Phosphonopyruvate + H+ → CO2 + Phosphonoacetaldehyde  (cytosol)
   Genes: bun:Bun01g_29030

4. Phosphoenolpyruvate 2,3-phosphonomutase, EC 5.4.2.9
   3-Phosphonopyruvate → Phosphoenolpyruvate + H+  (cytosol)
   Genes: zpl:ZBT109_1640

5. CTP:choline-phosphate cytidylyltransferase, EC 2.7.7.15
   2-Trimethylaminoethylphosphonate + CTP ⇌ CMP-2-trimethylaminoethylphosphonate + PPi + H+  (cytosol)
   Genes: amu:Amuc_1747

Genes: pkb:B4V02_16740, sphx:E5675_16840, bun:Bun01g_29030, zpl:ZBT109_1640, amu:Amuc_1747